Pyruvate metabolism in Catabacter hongkongensis HKU16
Subsystem of EMBL GEMs Catabacter hongkongensis HKU16, a genome-scale metabolic model of Catabacter hongkongensis HKU16. It holds 12 reactions and 20 genes.
The model file names no subsystems; reactions are grouped by the subsystem or pathway that their identifiers have in BiGG, VMH, KEGG or MetaCyc, so a group may be only a fragment of its pathway.

reaction | equation | compartment | EC | gene rule | PMID
ACKr: Acetate kinase | Acetate + ATP <-> Acetyl phosphate + ADP | cytosol | 2.7.2.15 | WP_046443178.1 | -
PTAr: Phosphotransacetylase | Acetyl-CoA + Phosphate <-> Acetyl phosphate + CoA | cytosol | 2.3.1.8 | WP_046443179.1 | -
LacR: Lactate racemase | L-Lactate <-> D-Lactate | cytosol | 5.1.2.1 | WP_046442346.1 | -
LDH_D: D-lactate dehydrogenase | D-Lactate + NAD+ <-> H+ + NADH + Pyruvate | cytosol | 1.1.1.28 | WP_046444088.1 | -
PFL: Pyruvate formate lyase | CoA + Pyruvate -> Acetyl-CoA + Formate | cytosol | 2.3.1.54 | (WP_046442349.1 and WP_082103344.1) or (WP_046442379.1 and WP_082103525.1) or (WP_046442918.1 and WP_046444747.1) or (WP_046444075.1 and WP_046444746.1) | -
ACALD: Acetaldehyde dehydrogenase (acetylating) | Acetaldehyde + CoA + NAD+ <-> Acetyl-CoA + H+ + NADH | cytosol | 1.2.1.10 | WP_046443725.1 or WP_082103566.1 or (WP_046442226.1 and WP_046442949.1) | -
ADHEr: Acetaldehyde dehydrogenase | Acetyl-CoA + 2 H+ + 2 NADH -> CoA + Ethanol + 2 NAD+ | cytosol | - | WP_082103566.1 | -
ALCD2x: Alcohol dehydrogenase (ethanol) | Ethanol + NAD+ <-> Acetaldehyde + H+ + NADH | cytosol | 1.1.1.71 | WP_046444958.1 or WP_052740538.1 or WP_082103566.1 | -
ALCD2ir: Alcohol dehydrogenase  reverse rxn  acetaldehyde   ethanol | Acetaldehyde + H+ + NADH -> Ethanol + NAD+ | cytosol | 1.1.1.71 | WP_046444958.1 or WP_082103566.1 | -
SUCOAACTr: Succinyl-CoA:acetate CoA transferase | Acetate + Succinyl-CoA <-> Acetyl-CoA + Succinate | cytosol | 2.8.3.18 | WP_046444956.1 | -
LALDO: D-Lactaldehyde NAD+ oxidoreductase (glutathione-formylating) | Reduced glutathione + D-Lactaldehyde + NAD+ <-> H+ + (R)-S-Lactoylglutathione + NADH | cytosol | - | - | -
OAADC: Oxaloacetate decarboxylase | H+ + Oxaloacetate -> CO2 + Pyruvate | cytosol | 4.1.1.3 | WP_046444378.1 | -